# Carotenoid biosynthesis - Bacillus sp. JS
KEGG pathway bjs00906
Organism: Bacillus sp. JS (Prokaryotes > Bacteria > Bacilli > Bacillus)
Derived from the reference map by orthology, which does not show that the pathway is active here.
Class: Metabolism > Metabolism of terpenoids and polyketides

[Reactions]
* Geranylgeranyl diphosphate => Prephytoene diphosphate. 2 Geranylgeranyl diphosphate <=> Diphosphate + Prephytoene diphosphate (R02065, EC 2.5.1.32). Catalysed by 15-cis-phytoene synthase: MY9_1179.
* Prephytoene diphosphate => 15-cis-Phytoene. Prephytoene diphosphate <=> Diphosphate + 15-cis-Phytoene (R04218, EC 2.5.1.32). Catalysed by 15-cis-phytoene synthase: MY9_1179.
* Prephytoene diphosphate => 15-cis-Phytoene. Prephytoene diphosphate <=> all-trans-Phytoene + Diphosphate (R07270, EC 2.5.1.32). Catalysed by 15-cis-phytoene synthase: MY9_1179.
